Reactions with no subsystem in Escherichia coli KTE132
Subsystem of AGORA2 Escherichia coli KTE132, a genome-scale metabolic model of Escherichia coli KTE132, version 2.01. It holds 38 reactions and 17 genes.

- ADP [cytosol] + 4 H+ [periplasm] + phosphate [cytosol] => ATP [cytosol] + H2O [cytosol] + 3 H+ [cytosol]. ATP synthase (four protons for one ATP), periplasmatic, no gene assigned.
- 2 H+ [cytosol] + 0.5 O2 [cytosol] + Ubiquinol-8 [cytosol] => H2O [cytosol] + 2 H+ [periplasm] + Ubiquinone-8 [cytosol]. cytochrome oxidase bd (ubiquinol-8: 2 protons), periplasmatic, no gene assigned.
- Formate [cytosol] + 3 H+ [cytosol] + Ubiquinone-8 [cytosol] => CO2 [cytosol] + 2 H+ [periplasm] + Ubiquinol-8 [cytosol]. formate dehydrogenase (quinone-8: 2 protons), periplasmatic, no gene assigned.
- Reduced FMN + Isethionic acid + O2 => FMN + glycolaldehyde + H2O + H+ + Sulfite in the cytosol. FMNH2-dependent monooxygenase (EC 1.14.14.5), encoded by A1YI_RS16770 or WP_000056006.1.
- Reduced FMN + methanesulfonate + O2 => formaldehyde + FMN + H2O + H+ + Sulfite in the cytosol. FMNH2-dependent monooxygenase (methanesulfonate) (EC 1.14.14.34, 1.14.14.5, 1.14.14.), encoded by WP_000056006.1 or A1YI_RS16770.
- ethanesulfonate + Reduced FMN + O2 => Acetaldehyde + FMN + H2O + H+ + Sulfite in the cytosol. FMNH2-dependent monooxygenase (ethanesulfonate), encoded by WP_000056006.1 or A1YI_RS16770.
- butanesulfonate + Reduced FMN + O2 => Butanal + FMN + H2O + H+ + Sulfite in the cytosol. FMNH2-dependent monooxygenase (butanesulfonate) (EC 1.14.14.5), encoded by A1YI_RS16770 or WP_000056006.1.
- Reduced FMN + hexanesulfonate + O2 => FMN + H2O + H+ + hexanal + Sulfite in the cytosol. FMN-dependent monooxygenase (hexanesulfonate), encoded by WP_000056006.1 or A1YI_RS16770.
- Reduced FMN + O2 + sulfoacetate => FMN + glyoxylate + H2O + H+ + Sulfite in the cytosol. FMNH2-dependent monooxygenase (sulfoacetate), encoded by A1YI_RS16770 or WP_000056006.1.
- 2 Fe2+ + H+ + NAD+ <=> 2 Fe3+ + NADH in the cytosol. Fe2 NAD oxidoreductase, encoded by A1YI_RS17390.
- 0.0030965 10-Formyltetrahydrofolate + 0.0030965 2-Demethylmenaquinone 8 + 0.0030965 5-Methyltetrahydrofolate + 0.0030965 acyl carrier protein + 0.025011 Peptidoglycan polymer (n subunits) + 0.0030965 Adenosylcobalamin + 0.42793 L-alanine + 0.0030965 S-Adenosyl-L-methionine + 0.2467 L-arginine + 0.20083 L-asparagine + 0.20083 L-aspartate + 40.1102 ATP + 0.0030965 calcium(2+) + 0.0030965 Chloride + 0.010648 cardiolipin (tetraoctadecanoyl, n-C18:0) + 0.010648 cardiolipin (14-methyl-hexadecanoyl, anteiso-C17) + 0.010648 cardiolipin (15-methyl-hexadecanoyl, iso-C17) + 0.0030965 CoA + 0.0030965 Co2+ + 0.025011 core oligosaccharide lipid A + 0.084104 CTP + 0.0030965 Cu2+ + 0.076147 L-cysteine + 0.015412 dATP + 0.016629 dCTP + 0.016629 dGTP + DNA replication + 0.02504 dTDP-L-rhamnose + 0.015412 dTTP + 0.0030965 FAD + 0.0030965 Fe2+ + 0.0030965 Fe3+ + 0.21909 L-glutamine + 0.21909 L-glutamate + 0.50987 Glycine + 0.0030965 Reduced glutathione + 0.13541 GTP + 35.5403 H2O + 0.079264 L-histidine + 0.2418 L-isoleucine + 0.0030965 potassium + 0.02504 KDO(2)-lipid IV(A) with laurate + 0.37539 L-leucine + 0.28544 L-lysine + 0.1278 L-methionine + 0.0030965 magnesium + 0.0030965 Mn2+ + 0.0030965 Menaquinone 8 + 0.0030965 NAD+ + 0.0030965 NADP+ + 0.010648 phosphatidylethanolamine (dioctadecanoyl, n-C18:0) + 0.010648 Phosphatidylethanolamine (14-methyl-hexadecanoyl, anteiso-C17) + 0.010648 Phosphatidylethanolamine (15-methyl-hexadecanoyl, iso-C17) + 0.010648 Phosphatidylglycerol (dioctadecanoyl, n-C18:0) + 0.010648 Phosphatidylglycerol (14-methyl-hexadecanoyl, anteiso-C17) + 0.010648 Phosphatidylglycerol (15-methyl-hexadecanoyl, iso-C17) + 0.15452 L-phenylalanine + 0.0030965 Protoheme + 0.18435 L-proline + Protein biosynthesis + 0.0030965 Putrescine + 0.0030965 Pyridoxal 5-phosphate + 0.0030965 Ubiquinone-8 + 0.0030965 Riboflavin + RNA transcription + 0.17946 L-serine + 0.0030965 Siroheme + 0.0030965 sulfate + 0.0030965 Spermidine + 0.0030965 5,6,7,8-Tetrahydrofolate + 0.0030965 Thiamine diphosphate + 0.21107 L-threonine + 0.047202 L-tryptophan + 0.12068 L-tyrosine + 0.025011 Undecaprenyl diphosphate + 0.090832 UTP + 0.35223 L-valine + 0.0030965 Zinc => 0.025011 Peptidoglycan polymer (n-1 subunits) + 40 ADP + 0.0030965 apoprotein + Produced biomass + 0.0030965 Cobinamide + 0.0030965 5,6-Dimethylbenzimidazole + 40 H+ + 39.9969 phosphate + 0.4846 Diphosphate in the cytosol. bio1, no gene assigned.
- H+ + NADH + Riboflavin => NAD+ + Reduced riboflavin in the cytosol. flavin reductase (NAD) (EC 1.5.1.36, 1.5.1.41), encoded by A1YI_RS18995.
- Reduced ferredoxin + NADP+ => Oxidized ferredoxin + H+ + NADPH in the cytosol. frdo (EC 1.18.1.2), encoded by A1YI_RS00260 or WP_001287026.1 or WP_000796332.1.
- Reduced ferredoxin => Oxidized ferredoxin + Hydrogen in the cytosol. hydrogen:ferredoxin oxidoreductase (EC 1.12.7.2), no gene assigned.
- Hydrogen [cytosol] + 2 H+ [cytosol] + Ubiquinone-8 [cytosol] => 2 H+ [periplasm] + Ubiquinol-8 [cytosol]. hydrogenase (ubiquinone-8: 2 protons), periplasmatic, no gene assigned.
- Hydrogen [cytosol] + 2 H+ [cytosol] + Menaquinone 8 [cytosol] => 2 H+ [periplasm] + Menaquinol 8 [cytosol]. Hydrogenase (menaquinone8: 2 protons), periplasmatic, no gene assigned.
- 4 H+ [cytosol] + Menaquinol 8 [cytosol] + 0.5 O2 [cytosol] => H2O [cytosol] + 4 H+ [periplasm] + Menaquinone 8 [cytosol]. Cytochrome oxidase, proton pump (Menaquinol), periplasmatic, no gene assigned.
- H+ + Menaquinone 8 + NADH => Menaquinol 8 + NAD+ in the cytosol. NADH dehydrogenase (menaquinone-8 & 0 protons) (EC 1.6.5.3), encoded by A1YI_RS15930 or WP_000211045.1.
- 2 H+ [cytosol] + Menaquinol 8 [cytosol] + 0.5 O2 [cytosol] => H2O [cytosol] + 2 H+ [periplasm] + Menaquinone 8 [cytosol]. cytochrome oxidase bd (menaquinol-8: 2 protons), periplasmatic, no gene assigned.
- Dimethyl sulfoxide + Menaquinol 8 => Dimethyl sulfide + H2O + Menaquinone 8 in the cytosol. Dimethyl sulfoxide reductase (Menaquinol 8) (EC 1.8.5.3), encoded by A1YI_RS16975 and A1YI_RS16965 and A1YI_RS16970.
- Dimethyl sulfoxide [periplasm] + Menaquinol 8 [cytosol] => Dimethyl sulfide [periplasm] + H2O [periplasm] + Menaquinone 8 [cytosol]. Dimethyl sulfoxide reductase (Menaquinol), periplasmatic, no gene assigned.
- 2 H+ [periplasm] + 3 Menaquinol 8 [cytosol] + Nitrite [periplasm] => 2 H2O [periplasm] + 3 Menaquinone 8 [cytosol] + Ammonium [periplasm]. Ammonia-forming cytochrome c nitrite reductase, periplasmic (Menaquinol), periplasmatic, no gene assigned.
- 2 H+ [cytosol] + Menaquinol 8 [cytosol] + Nitrate [cytosol] => H2O [cytosol] + 2 H+ [periplasm] + Menaquinone 8 [cytosol] + Nitrite [cytosol]. Nitrate reductase (Menaquinol-8), periplasmatic, no gene assigned.
- 6 Ferricytochrome c + 2 H2O + Ammonium <=> 6 Ferrocytochrome C + 8 H+ + Nitrite in the cytosol. Cytochrome c nitrite reductase (EC 1.7.2.2), encoded by A1YI_RS23485.
- Menaquinol 8 [cytosol] + Nitrate [periplasm] => H2O [periplasm] + Menaquinone 8 [cytosol] + Nitrite [periplasm]. Respiratory nitrate reductase, periplasmic (Menaquinol), periplasmatic, no gene assigned.
- 2 H+ [periplasm] + Nitrite [periplasm] + 3 Ubiquinol-8 [cytosol] => 2 H2O [periplasm] + Ammonium [periplasm] + 3 Ubiquinone-8 [cytosol]. Ammonia-forming cytochrome c nitrite reductase, periplasmic (Ubiquinol), periplasmatic, no gene assigned.
- H+ + Menaquinol 8 + Trimethylamine N-oxide => H2O + Menaquinone 8 + trimethylamine in the cytosol. Trimethylamine N-oxide reductase (menaquinol 8) (EC 1.6.6.9), encoded by A1YI_RS16970 and A1YI_RS16965 and A1YI_RS16975.
- H+ [periplasm] + Menaquinol 8 [cytosol] + Trimethylamine N-oxide [periplasm] => H2O [periplasm] + Menaquinone 8 [cytosol] + trimethylamine [periplasm]. Trimethylamine N-oxide reductase menaquinol 8 (extracellular) irreversible, periplasmatic, no gene assigned.
- 2-Demethylmenaquinol 8 [cytosol] + H+ [periplasm] + Trimethylamine N-oxide [periplasm] <=> 2-Demethylmenaquinone 8 [cytosol] + H2O [periplasm] + trimethylamine [periplasm]. Trimethylamine N-oxide reductase demethylmenaquinol 8 (extracellular), periplasmatic, no gene assigned.
- 2-Demethylmenaquinone 8 + Hydrogen => 2-Demethylmenaquinol 8 in the cytosol. Hydrogenase (Demethylmenaquinone-8: 2 protons) (EC 1.12.99.6), encoded by (A1YI_RS05005 or A1YI_RS16580) and (A1YI_RS04990 or A1YI_RS16585).
- 2-Demethylmenaquinol 8 + Dimethyl sulfoxide => 2-Demethylmenaquinone 8 + Dimethyl sulfide + H2O in the cytosol. Dimethyl sulfoxide reductase (Demethylmenaquinol 8) (EC 1.8.5.3), encoded by A1YI_RS16975 and A1YI_RS16965 and A1YI_RS16970.
- 2-Demethylmenaquinone 8 + H+ + NADH => 2-Demethylmenaquinol 8 + NAD+ in the cytosol. NADH dehydrogenase (demethylmenaquinone-8 & 0 protons) (EC 1.6.5.3), encoded by WP_000211045.1 or A1YI_RS15930.
- 2-Demethylmenaquinol 8 [cytosol] + Dimethyl sulfoxide [periplasm] => 2-Demethylmenaquinone 8 [cytosol] + Dimethyl sulfide [periplasm] + H2O [periplasm]. Dimethyl sulfoxide reductase (2-demethylmenaquinone), periplasmatic, no gene assigned.
- 2-Demethylmenaquinol 8 + H+ + Trimethylamine N-oxide => 2-Demethylmenaquinone 8 + H2O + trimethylamine in the cytosol. Trimethylamine N-oxide reductase (demethylmenaquinol 8) (EC 1.6.6.9), encoded by A1YI_RS16975 and A1YI_RS16965 and A1YI_RS16970.
- H+ + NADH + Ubiquinone-8 => NAD+ + Ubiquinol-8 in the cytosol. NADH dehydrogenase (ubiquinone-8 ) (EC 1.6.5.3), encoded by A1YI_RS15930 or WP_000211045.1.
- 4.5 H+ [cytosol] + NADH [cytosol] + Ubiquinone-8 [cytosol] => 3.5 H+ [periplasm] + NAD+ [cytosol] + Ubiquinol-8 [cytosol]. NADH dehydrogenase (ubiquinone-8 & 3.5 protons), periplasmatic, no gene assigned.
- 2 H+ [cytosol] + Nitrate [cytosol] + Ubiquinol-8 [cytosol] => H2O [cytosol] + 2 H+ [periplasm] + Nitrite [cytosol] + Ubiquinone-8 [cytosol]. Nitrate reductase (Ubiquinol-8), periplasmatic, no gene assigned.
- Nitrate [periplasm] + Ubiquinol-8 [cytosol] => H2O [periplasm] + Nitrite [periplasm] + Ubiquinone-8 [cytosol]. Respiratory nitrate reductase, periplasmic (Ubiquinol), periplasmatic, no gene assigned.